A KEGG organism pathway
Organism: Agromyces intestinalis (Prokaryotes > Bacteria > Actinomycetota > Agromyces)
Projected from a reference pathway through KEGG orthologs, so not all of it need apply to this organism.
Only part of this genome's gene assignments is listed here. (part 4 of 4)

## Further reactions
  alpha-D-Glucose <=> beta-D-Glucose (R01602, EC 5.1.3.3). Catalysed by aldose 1-epimerase: FLP10_13225.
  beta-D-Glucose <=> beta-D-Glucose 6-phosphate. ATP + beta-D-Glucose <=> ADP + beta-D-Glucose 6-phosphate (R01600, EC 2.7.1.2). Catalysed by glucokinase: FLP10_01320, FLP10_02345, FLP10_07030, FLP10_13120.
  CMP <=> Cytidine. CMP + H2O <=> Cytidine + Orthophosphate (R00511, EC 3.1.3.5). Catalysed by 5'-nucleotidase: FLP10_10165.
  CDP <=> CMP. ATP + CMP <=> ADP + CDP (R00512, EC 2.7.4.25). Catalysed by CMP/dCMP kinase: cmk (FLP10_01530).
  dCTP <=> dUTP. dCTP + H2O <=> dUTP + Ammonia (R02325, EC 3.5.4.13). Catalysed by dCTP deaminase: FLP10_09385.
  dUDP <=> dUMP. ATP + dUMP <=> ADP + dUDP (R02098, EC 2.7.4.9). Catalysed by dTMP kinase: FLP10_03840.
  L-Serine <=> Dehydroalanine. L-Serine <=> Dehydroalanine + H2O (R00590, EC 4.3.1.17). Catalysed by L-serine dehydratase: FLP10_13775.
  L-Serine <=> 5,10-Methylenetetrahydromethanopterin. L-Serine + 5,6,7,8-Tetrahydromethanopterin <=> 5,10-Methylenetetrahydromethanopterin + Glycine + H2O (R09099, EC 2.1.2.1). Catalysed by glycine hydroxymethyltransferase: FLP10_13170.
  Chitobiose <=> N-Acetyl-D-glucosamine. Chitobiose + H2O <=> 2 N-Acetyl-D-glucosamine (R00022, EC 3.2.1.52). Catalysed by hexosaminidase: FLP10_06785, FLP10_07085, FLP10_07185, FLP10_13165.
  Uroporphyrinogen I <=> Coproporphyrinogen I. Uroporphyrinogen I <=> Coproporphyrinogen I + 4 CO2 (R04972, EC 4.1.1.37). Catalysed by uroporphyrinogen decarboxylase: hemE.
  alpha-D-Ribose 1-phosphate <=> D-Ribose 5-phosphate (R01057, EC 5.4.2.2). Catalysed by phosphoglucomutase: FLP10_07215.
  UMP <=> Uridine. UMP + H2O <=> Uridine + Orthophosphate (R00963, EC 3.1.3.5). Catalysed by 5'-nucleotidase: FLP10_10165.
  UMP <=> Uracil. UMP + Diphosphate <=> Uracil + 5-Phospho-alpha-D-ribose 1-diphosphate (R00966, EC 2.4.2.9). Catalysed by pyrimidine operon attenuation protein / uracil phosphoribosyltransferase: pyrR (FLP10_16730).
  Thiamin diphosphate <=> Thiamin monophosphate. Thiamin diphosphate + H2O <=> Thiamin monophosphate + Orthophosphate (R00615, EC 3.6.1.-). Catalysed by ribosome biogenesis GTPase / thiamine phosphate phosphatase: rsgA.
  Thiamin diphosphate <=> Thiamin triphosphate. Thiamin diphosphate + ADP <=> Thiamin triphosphate + AMP (R11319, EC 2.7.4.3). Catalysed by adenylate kinase: FLP10_12625.
  Inositol 1-phosphate <=> myo-Inositol. Inositol 1-phosphate + H2O <=> myo-Inositol + Orthophosphate (R01185, EC 3.1.3.25). Catalysed by myo-inositol-1(or 4)-monophosphatase: FLP10_06530.
  Links Ubiquinol and Ubiquinone. 2 Ubiquinol + Oxygen + 4 H+ <=> 2 Ubiquinone + 2 H2O + 4 H+ (R11325, EC 7.1.1.7). Catalysed by cytochrome bd ubiquinol oxidase subunit II: cydB (FLP10_01115).
  UDP-N-acetylmuramoyl-L-alanyl-gamma-D-glutamyl-meso-2,6-diaminopimelate <=> UDP-N-acetylmuramoyl-L-alanyl-D-glutamyl-6-carboxy-L-lysyl-D-alanyl-D-alanine. ATP + UDP-N-acetylmuramoyl-L-alanyl-gamma-D-glutamyl-meso-2,6-diaminopimelate + D-Alanyl-D-alanine <=> ADP + Orthophosphate + UDP-N-acetylmuramoyl-L-alanyl-D-glutamyl-6-carboxy-L-lysyl-D-alanyl-D-alanine (R04617, EC 6.3.2.10). Catalysed by UDP-N-acetylmuramoyl-tripeptide--D-alanyl-D-alanine ligase: FLP10_01255.
  Sucrose <=> D-Glucose + D-Fructose. Sucrose + H2O <=> D-Fructose + D-Glucose (R00801, EC 3.2.1.20). Catalysed by alpha-glucosidase: FLP10_14900.
  alpha,alpha-Trehalose <=> D-Glucose. alpha,alpha-Trehalose + Orthophosphate <=> D-Glucose + beta-D-Glucose 1-phosphate (R02727, EC 2.4.1.64). Catalysed by alpha,alpha-trehalose phosphorylase: FLP10_08735.
  Cellobiose <=> D-Glucose. Cellobiose + H2O <=> 2 D-Glucose (R00306, EC 3.2.1.21). Catalysed by beta-glucosidase: FLP10_07475; beta-glucosidase: FLP10_07250, FLP10_08365, FLP10_15805.
  Cellulose <=> Cellodextrin. Cellulose + H2O <=> Cellulose + Cellodextrin (R11307, EC 3.2.1.4). Catalysed by endoglucanase: FLP10_07300.
  Cellodextrin <=> Cellobiose. Cellodextrin + (n-2) H2O <=> (n-2) D-Glucose + Cellobiose (R02887, EC 3.2.1.21). Catalysed by beta-glucosidase: FLP10_07475; beta-glucosidase: FLP10_07250, FLP10_08365, FLP10_15805.
  Cellodextrin <=> Cellobiose (R11308, EC 3.2.1.4). Catalysed by endoglucanase: FLP10_07300.
  beta-D-Glucoside <=> D-Glucose. beta-D-Glucoside + H2O <=> D-Glucose + ROH (R03527, EC 3.2.1.21). Catalysed by beta-glucosidase: FLP10_07475; beta-glucosidase: FLP10_07250, FLP10_08365, FLP10_15805.
  L-Arabinose <=> L-Ribulose (R01761, EC 5.3.1.4). Catalysed by L-arabinose isomerase: araA (FLP10_05515).
  (Indol-3-yl)acetamide <=> Indole-3-acetate. (Indol-3-yl)acetamide + H2O <=> Indole-3-acetate + Ammonia (R03096, EC 3.5.1.4). Catalysed by amidase: FLP10_03700.
  Phenylacetyl-CoA <=> Phenylacetic acid. Phenylacetyl-CoA + H2O <=> Phenylacetic acid + CoA (R09840, EC 3.1.2.-). Catalysed by acyl-CoA thioesterase: paaI (FLP10_08635).
  Nicotinate D-ribonucleotide <=> Deamino-NAD+. Deamino-NAD+ + H2O <=> AMP + Nicotinate D-ribonucleotide (R03004, EC 3.6.1.22). Catalysed by NAD+ diphosphatase: nudC (FLP10_14855).
  Nicotinate D-ribonucleotide <=> Nicotinate D-ribonucleoside. Nicotinate D-ribonucleotide + H2O <=> Nicotinate D-ribonucleoside + Orthophosphate (R03346, EC 3.1.3.5). Catalysed by 5'-nucleotidase: FLP10_10165.
  Nicotinate D-ribonucleoside <=> Nicotinate. Nicotinate D-ribonucleoside + Orthophosphate <=> Nicotinate + alpha-D-Ribose 1-phosphate + H+ (R02295, EC 2.4.2.1). Catalysed by purine-nucleoside phosphorylase: FLP10_03490.
  NAD+ <=> NADP+. NADPH + NAD+ + H+ <=> NADP+ + NADH + H+ (R13176, EC 7.1.1.1). Catalysed by proton-translocating NAD(P)+ transhydrogenase subunit beta: FLP10_09105.
  dGDP <=> dGTP. dGTP + Pyruvate <=> dGDP + Phosphoenolpyruvate (R01858, EC 2.7.1.40). Catalysed by pyruvate kinase: FLP10_12935.
  dCDP <=> dCMP. ATP + dCMP <=> ADP + dCDP (R01665, EC 2.7.4.25). Catalysed by CMP/dCMP kinase: cmk.
  L-Alanine <=> Pyruvate. L-Alanine + NAD+ + H2O <=> Pyruvate + Ammonia + NADH + H+ (R00396, EC 1.4.1.1). Catalysed by alanine dehydrogenase: ald (FLP10_13575).
  L-Alanine <=> D-Alanine (R00401, EC 5.1.1.1). Catalysed by alanine racemase: alr (FLP10_12735).
  4-Guanidinobutanamide <=> 4-Guanidinobutanoate. 4-Guanidinobutanamide + H2O <=> 4-Guanidinobutanoate + Ammonia (R03180, EC 3.5.1.4). Catalysed by amidase: FLP10_03700.
  Indole <=> L-Tryptophan. L-Serine + Indole <=> L-Tryptophan + H2O (R00674, EC 4.2.1.20). Catalysed by tryptophan synthase alpha chain: FLP10_16850; tryptophan synthase beta chain: trpB.
  Pyridoxamine phosphate <=> Pyridoxamine. ATP + Pyridoxamine <=> ADP + Pyridoxamine phosphate (R02493, EC 2.7.1.35). Catalysed by pyridoxine kinase: pdxY.
  D-Gluconic acid <=> 6-Phospho-D-gluconate. ATP + D-Gluconic acid <=> ADP + 6-Phospho-D-gluconate (R01737, EC 2.7.1.12). Catalysed by gluconokinase: FLP10_14110.
  O-Phospho-L-serine <=> L-Cysteine. O-Phospho-L-serine + Hydrogen sulfide <=> L-Cysteine + Orthophosphate (R07274, EC 2.5.1.47). Catalysed by cysteine synthase: cysK.
  Thymidine <=> dTMP. dTMP + H2O <=> Thymidine + Orthophosphate (R01569, EC 3.1.3.5). Catalysed by 5'-nucleotidase: FLP10_10165.
  3-Oxopimeloyl-CoA <=> Glutaryl-CoA. 3-Oxopimeloyl-CoA + CoA <=> Glutaryl-CoA + Acetyl-CoA (R05586, EC 2.3.1.16). Catalysed by acetyl-CoA acyltransferase: FLP10_03750.
  ADP-glucose <=> alpha-Maltose 1-phosphate. ADP-glucose + D-Glucose 1-phosphate <=> ADP + alpha-Maltose 1-phosphate (R11530, EC 2.4.1.342). Catalysed by alpha-maltose-1-phosphate synthase: glgA (FLP10_17250).
  Maltose <=> D-Glucose. Maltose + H2O <=> 2 D-Glucose (R00028, EC 3.2.1.20). Catalysed by alpha-glucosidase: FLP10_14900.
  4a-Hydroxytetrahydrobiopterin <=> Dihydrobiopterin. 4a-Hydroxytetrahydrobiopterin <=> Dihydrobiopterin + H2O (R04734, EC 4.2.1.96). Catalysed by 4a-hydroxytetrahydrobiopterin dehydratase: FLP10_02015.
  Naringenin <=> Naringenin 7-O-beta-D-glucoside. Naringenin 7-O-beta-D-glucoside + H2O <=> Naringenin + beta-D-Glucose (R13081, EC 3.2.1.21). Catalysed by beta-glucosidase: FLP10_07475; beta-glucosidase: FLP10_07250, FLP10_08365, FLP10_15805.
  (S)-4-Hydroxymandelonitrile <=> Dhurrin. Dhurrin + H2O <=> (S)-4-Hydroxymandelonitrile + beta-D-Glucose (R10035, EC 3.2.1.21). Catalysed by beta-glucosidase: FLP10_07475; beta-glucosidase: FLP10_07250, FLP10_08365, FLP10_15805.
  Sphinganine 1-phosphate <=> Ethanolamine phosphate. Sphinganine 1-phosphate <=> Ethanolamine phosphate + Hexadecanal (R02464, EC 4.1.2.27). Catalysed by sphinganine-1-phosphate aldolase: FLP10_14765.
  N-Acylsphingosine <=> Glucosylceramide. Glucosylceramide + H2O <=> D-Glucose + N-Acylsphingosine (R01498, EC 3.2.1.45). Catalysed by glucosylceramidase: FLP10_11440.
  2-Hydroxyhepta-2,4-dienedioate <=> 2,4-Dihydroxyhept-2-enedioate. 2-Hydroxyhepta-2,4-dienedioate + H2O <=> 2,4-Dihydroxyhept-2-enedioate (R06897, EC 4.2.1.-). Catalysed by 2-oxo-hept-3-ene-1,7-dioate hydratase: hpaH (FLP10_03775).
  2-Oxohept-3-enedioate <=> 2,4-Dihydroxyhept-2-enedioate. 2-Oxohept-3-enedioate + H2O <=> 2,4-Dihydroxyhept-2-enedioate (R04132, EC 4.2.1.-). Catalysed by 2-oxo-hept-3-ene-1,7-dioate hydratase: hpaH.
  Propanoate <=> Propanoyl-CoA. ATP + Propanoate + CoA <=> AMP + Diphosphate + Propanoyl-CoA (R00925, EC 6.2.1.1). Catalysed by acetyl-CoA synthetase: acs.
  D-Tagatose 6-phosphate <=> D-Tagatose 1,6-bisphosphate. D-Tagatose 6-phosphate + ATP <=> D-Tagatose 1,6-bisphosphate + ADP (R03236, EC 2.7.1.11). Catalysed by 6-phosphofructokinase 2: FLP10_07375.
  D-Tagatose 6-phosphate <=> D-Tagatose 1,6-bisphosphate. CTP + D-Tagatose 6-phosphate <=> CDP + D-Tagatose 1,6-bisphosphate (R03237, EC 2.7.1.11). Catalysed by 6-phosphofructokinase 2: FLP10_07375.
  D-Tagatose 6-phosphate <=> D-Tagatose 1,6-bisphosphate. UTP + D-Tagatose 6-phosphate <=> UDP + D-Tagatose 1,6-bisphosphate (R03238, EC 2.7.1.11). Catalysed by 6-phosphofructokinase 2: FLP10_07375.
  D-Tagatose 6-phosphate <=> D-Tagatose 1,6-bisphosphate. ITP + D-Tagatose 6-phosphate <=> IDP + D-Tagatose 1,6-bisphosphate (R03239, EC 2.7.1.11). Catalysed by 6-phosphofructokinase 2: FLP10_07375.
  myo-Inositol 4-phosphate <=> myo-Inositol. myo-Inositol 4-phosphate + H2O <=> myo-Inositol + Orthophosphate (R01186, EC 3.1.3.25). Catalysed by myo-inositol-1(or 4)-monophosphatase: FLP10_06530.
  Glycerone <=> Glycerone phosphate. Phosphoenolpyruvate + Glycerone <=> Pyruvate + Glycerone phosphate (R01012, EC 2.7.1.121). Catalysed by phosphoenolpyruvate---glycerone phosphotransferase subunit DhaK: dhaK (FLP10_00260), dhaK (FLP10_16335); phosphoenolpyruvate---glycerone phosphotransferase subunit DhaL: dhaL (FLP10_16330).
  Agmatine <=> N-Carbamoylputrescine. Agmatine + H2O <=> N-Carbamoylputrescine + Ammonia (R01416, EC 3.5.3.12). Catalysed by agmatine deiminase: FLP10_03705.
  3,4-Dihydroxymandelaldehyde <=> 3,4-Dihydroxyphenylethyleneglycol. 3,4-Dihydroxyphenylethyleneglycol + NAD+ <=> 3,4-Dihydroxymandelaldehyde + NADH + H+ (R04880, EC 1.1.1.1). Catalysed by alcohol dehydrogenase, propanol-preferring: adhP.
  D-Galactose <=> D-Tagatose (R13545, EC 5.3.1.4). Catalysed by L-arabinose isomerase: araA.
  UDP-L-arabinose <=> UDP-L-arabinofuranose (R09009, EC 5.4.99.9). Catalysed by UDP-galactopyranose mutase: glf.
  Lactose <=> alpha-D-Glucose + D-Galactose. Lactose + H2O <=> alpha-D-Glucose + D-Galactose (R01678, EC 3.2.1.23). Catalysed by beta-galactosidase: FLP10_07115.
  Raffinose <=> Sucrose. Raffinose + H2O <=> D-Galactose + Sucrose (R01103, EC 3.2.1.22). Catalysed by alpha-galactosidase: FLP10_07975.
  Melibiose <=> D-Glucose. Melibiose + H2O <=> D-Galactose + D-Glucose (R01101, EC 3.2.1.22). Catalysed by alpha-galactosidase: FLP10_07975.
  D-Gal alpha 1->6D-Gal alpha 1->6D-Glucose <=> D-Galactose. D-Gal alpha 1->6D-Gal alpha 1->6D-Glucose + H2O <=> D-Galactose + Melibiose (R05549, EC 3.2.1.22). Catalysed by alpha-galactosidase: FLP10_07975.
  Raffinose <=> Stachyose. Stachyose + H2O <=> Raffinose + D-Galactose (R03634, EC 3.2.1.22). Catalysed by alpha-galactosidase: FLP10_07975.
  sn-Glycerol 3-phosphate <=> Glycerol. sn-Glycerol 3-phosphate + H2O <=> Glycerol + Orthophosphate (R00841, EC 3.1.3.21). Catalysed by glycerol-1-phosphatase: FLP10_01595.
  sn-Glycerol 3-phosphate <=> Glycerol. ATP + Glycerol <=> ADP + sn-Glycerol 3-phosphate (R00847, EC 2.7.1.30). Catalysed by glycerol kinase: glpK (FLP10_00270).
  N-Acetyl-D-glucosamine 6-phosphate <=> D-Glucosamine 6-phosphate. N-Acetyl-D-glucosamine 6-phosphate + H2O <=> D-Glucosamine 6-phosphate + Acetate (R02059, EC 3.5.1.25). Catalysed by N-acetylglucosamine-6-phosphate deacetylase: nagA (FLP10_13160).
  N-Acetyl-D-glucosamine 6-phosphate <=> N-Acetylmuramic acid 6-phosphate. (R)-Lactate + N-Acetyl-D-glucosamine 6-phosphate <=> N-Acetylmuramic acid 6-phosphate + H2O (R08555, EC 4.2.1.126). Catalysed by N-acetylmuramic acid 6-phosphate etherase: murQ (FLP10_11375).
  Lactosylceramide <=> Globotriaosylceramide. H2O + Globotriaosylceramide <=> D-Galactose + Lactosylceramide (R05961, EC 3.2.1.22). Catalysed by alpha-galactosidase: FLP10_07975.
  Globotriaosylceramide <=> Globoside. H2O + Globoside <=> N-Acetyl-D-galactosamine + Globotriaosylceramide (R05963, EC 3.2.1.52). Catalysed by hexosaminidase: FLP10_06785, FLP10_07085, FLP10_07185, FLP10_13165.
  GM3 <=> GM2. GM2 + H2O <=> GM3 + N-Acetyl-D-galactosamine (R06004, EC 3.2.1.52). Catalysed by hexosaminidase: FLP10_06785, FLP10_07085, FLP10_07185, FLP10_13165.
  5-Dehydro-4-deoxy-D-glucuronate <=> (4S)-4,6-Dihydroxy-2,5-dioxohexanoate (R04383, EC 5.3.1.17). Catalysed by 4-deoxy-L-threo-5-hexosulose-uronate ketol-isomerase: kduI (FLP10_06280).
  CDP-diacylglycerol <=> Phosphatidylglycerophosphate. CDP-diacylglycerol + sn-Glycerol 3-phosphate <=> CMP + Phosphatidylglycerophosphate (R01801, EC 2.7.8.5). Catalysed by CDP-diacylglycerol---glycerol-3-phosphate 3-phosphatidyltransferase: pgsA (FLP10_01870).
  CDP-diacylglycerol + Phosphatidylglycerol <=> Cardiolipin. Phosphatidylglycerol + CDP-diacylglycerol <=> Cardiolipin + CMP (R02030, EC 2.7.8.41). Catalysed by cardiolipin synthase (CMP-forming): FLP10_01365.
  Cardiolipin <=> Phosphatidylglycerol. 2 Phosphatidylglycerol <=> Cardiolipin + Glycerol (R07390, EC 2.7.8.-). Catalysed by cardiolipin synthase A/B: cls (FLP10_12160).
  D-Glucose 6-phosphate <=> D-Glucose. ATP + D-Glucose <=> ADP + D-Glucose 6-phosphate (R00299, EC 2.7.1.2). Catalysed by glucokinase: FLP10_01320, FLP10_02345, FLP10_07030, FLP10_13120.
  D-Ornithine <=> D-Arginine. D-Arginine + H2O <=> D-Ornithine + Urea (R02458, EC 3.5.3.10). Catalysed by guanidinobutyrase / D-arginase: speB (FLP10_05045).
  Lactosylceramide <=> Glucosylceramide. Lactosylceramide + H2O <=> Glucosylceramide + D-Galactose (R03355, EC 3.2.1.23). Catalysed by beta-galactosidase: FLP10_07115.
  Lactosylceramide sulfate <=> Gangliotriaosylceramide-II3 sulfate. Gangliotriaosylceramide-II3 sulfate + H2O <=> Lactosylceramide sulfate + N-Acetyl-D-galactosamine (R12963, EC 3.2.1.52). Catalysed by hexosaminidase: FLP10_06785, FLP10_07085, FLP10_07185, FLP10_13165.
  Cys-Gly <=> Glycine + L-Cysteine. Cys-Gly + H2O <=> L-Cysteine + Glycine (R00899, EC 3.4.11.2). Catalysed by aminopeptidase N: pepN (FLP10_16245), pepN (FLP10_16270).
  R-S-Cysteinylglycine <=> S-Substituted L-cysteine. R-S-Cysteinylglycine + H2O <=> S-Substituted L-cysteine + Glycine (R04951, EC 3.4.11.2). Catalysed by aminopeptidase N: pepN.
  Glutathione disulfide <=> Glutathione. Hydrogen peroxide + 2 Glutathione <=> Glutathione disulfide + 2 H2O (R00274, EC 1.11.1.9). Catalysed by glutathione peroxidase: FLP10_08050.
  Peptide <=> L-Proline. Peptide + H2O <=> L-Proline + Peptide (R00135, EC 3.4.11.5). Catalysed by proline iminopeptidase: pip (FLP10_11935).
  (R)-Malate <=> Pyruvate. (R)-Malate + NAD+ <=> Pyruvate + CO2 + NADH + H+ (R00215, EC 1.1.1.83). Catalysed by tartrate dehydrogenase/decarboxylase / D-malate dehydrogenase: FLP10_13995.
  ITP <=> IMP. ITP + H2O <=> IMP + Diphosphate (R00720, EC 3.6.1.66). Catalysed by XTP/dITP diphosphohydrolase: rdgB.
  Ethanol <=> Acetaldehyde. Ethanol + NAD+ <=> Acetaldehyde + NADH + H+ (R00754, EC 1.1.1.1). Catalysed by alcohol dehydrogenase, propanol-preferring: adhP.
  D-Ribose <=> D-Ribose 5-phosphate. ATP + D-Ribose <=> ADP + D-Ribose 5-phosphate (R01051, EC 2.7.1.15). Catalysed by ribokinase: FLP10_14925.
  Deoxycytidine <=> dCMP. dCMP + H2O <=> Deoxycytidine + Orthophosphate (R01664, EC 3.1.3.5). Catalysed by 5'-nucleotidase: FLP10_10165.
  O-Acetyl-L-homoserine <=> L-Homoserine. Acetyl-CoA + L-Homoserine <=> CoA + O-Acetyl-L-homoserine (R01776, EC 2.3.1.31). Catalysed by homoserine O-acetyltransferase/O-succinyltransferase: FLP10_02855.
  Nicotinamide-beta-riboside <=> Nicotinamide. Nicotinamide-beta-riboside + Orthophosphate <=> Nicotinamide + alpha-D-Ribose 1-phosphate (R02294, EC 2.4.2.1). Catalysed by purine-nucleoside phosphorylase: FLP10_03490.
  Nicotinamide-beta-riboside <=> Nicotinamide D-ribonucleotide. Nicotinamide D-ribonucleotide + H2O <=> Nicotinamide-beta-riboside + Orthophosphate (R02323, EC 3.1.3.5). Catalysed by 5'-nucleotidase: FLP10_10165.
  Nicotinamide D-ribonucleotide <=> NAD+. NAD+ + H2O <=> AMP + Nicotinamide D-ribonucleotide (R00103, EC 3.6.1.22). Catalysed by NAD+ diphosphatase: nudC.
  Deoxyuridine <=> dUMP. dUMP + H2O <=> Deoxyuridine + Orthophosphate (R02102, EC 3.1.3.5). Catalysed by 5'-nucleotidase: FLP10_10165.
  Deoxyuridine <=> Uracil. Deoxyuridine + Orthophosphate <=> Uracil + 2-Deoxy-D-ribose 1-phosphate (R02484, EC 2.4.2.1). Catalysed by purine-nucleoside phosphorylase: FLP10_03490.
  2-Deoxy-D-ribose 5-phosphate <=> D-Glyceraldehyde 3-phosphate. 2-Deoxy-D-ribose 5-phosphate <=> D-Glyceraldehyde 3-phosphate + Acetaldehyde (R01066, EC 4.1.2.4). Catalysed by deoxyribose-phosphate aldolase: deoC (FLP10_02335).
  2-Deoxy-D-ribose 5-phosphate <=> Deoxyribose. 2-Deoxy-D-ribose 5-phosphate + ADP <=> Deoxyribose + ATP (R02750, EC 2.7.1.15). Catalysed by ribokinase: FLP10_14925.
  3-Oxoacyl-[acyl-carrier protein] <=> (3R)-3-Hydroxyacyl-[acyl-carrier protein]. (3R)-3-Hydroxyacyl-[acyl-carrier protein] + NADP+ <=> 3-Oxoacyl-[acyl-carrier protein] + NADPH + H+ (R02767, EC 1.1.1.100). Catalysed by 3-oxoacyl-[acyl-carrier protein] reductase: FLP10_11610.
  UDP-N-acetylmuramoyl-L-alanine <=> UDP-N-acetylmuramoyl-L-alanyl-D-glutamate. ATP + UDP-N-acetylmuramoyl-L-alanine + D-Glutamate <=> ADP + Orthophosphate + UDP-N-acetylmuramoyl-L-alanyl-D-glutamate (R02783, EC 6.3.2.9). Catalysed by UDP-N-acetylmuramoylalanine--D-glutamate ligase: FLP10_01245.
  UDP-N-acetylmuramoyl-L-alanyl-gamma-D-glutamyl-L-lysine <=> UDPMurNAc(oyl-L-Ala-D-gamma-Glu-L-Lys-D-Ala-D-Ala). ATP + UDP-N-acetylmuramoyl-L-alanyl-gamma-D-glutamyl-L-lysine + D-Alanyl-D-alanine <=> ADP + Orthophosphate + UDPMurNAc(oyl-L-Ala-D-gamma-Glu-L-Lys-D-Ala-D-Ala) (R04573, EC 6.3.2.10). Catalysed by UDP-N-acetylmuramoyl-tripeptide--D-alanyl-D-alanine ligase: FLP10_01255.
  XTP <=> Xanthosine 5'-phosphate. XTP + H2O <=> Xanthosine 5'-phosphate + Diphosphate (R02720, EC 3.6.1.66). Catalysed by XTP/dITP diphosphohydrolase: rdgB.
  3-Mercaptolactate <=> Mercaptopyruvate. 3-Mercaptolactate + NAD+ <=> Mercaptopyruvate + NADH + H+ (R03104, EC 1.1.1.27). Catalysed by L-lactate dehydrogenase: FLP10_12910.
  Carbamate <=> Carbamoyl phosphate. ATP + Carbamate <=> ADP + Carbamoyl phosphate (R01395, EC 6.3.5.5). Catalysed by carbamoyl-phosphate synthase large subunit: carB; carbamoyl-phosphate synthase small subunit: carA.
  L-Selenocysteine <=> L-Alanine + Hydrogen selenide. L-Selenocysteine + Reduced acceptor <=> Hydrogen selenide + L-Alanine + Acceptor (R03599, EC 4.4.1.16). Catalysed by cysteine desulfurase / selenocysteine lyase: sufS (FLP10_07640).
  Glutaminyl-tRNA <=> L-Glutamyl-tRNA(Gln). Glutaminyl-tRNA + L-Glutamate + Orthophosphate + ADP <=> L-Glutamyl-tRNA(Gln) + L-Glutamine + ATP + H2O (R03905, EC 6.3.5.7). Catalysed by aspartyl-tRNA(Asn)/glutamyl-tRNA(Gln) amidotransferase subunit A: gatA (FLP10_16100); aspartyl-tRNA(Asn)/glutamyl-tRNA(Gln) amidotransferase subunit B: gatB (FLP10_16105); aspartyl-tRNA(Asn)/glutamyl-tRNA(Gln) amidotransferase subunit C: gatC (FLP10_16095).
  Globoside <=> alpha-D-Galactosyl-(1->4)-beta-D-galactosyl-(1->4)-beta-D-glucosyl-(1<->1)-ceramide. alpha-D-Galactosyl-(1->4)-beta-D-galactosyl-(1->4)-beta-D-glucosyl-(1<->1)-ceramide + N-Acetyl-D-galactosamine <=> Globoside + H2O (R04184, EC 3.2.1.52). Catalysed by hexosaminidase: FLP10_06785, FLP10_07085, FLP10_07185, FLP10_13165.
  alpha-D-Galactosyl-(1->4)-beta-D-galactosyl-(1->4)-beta-D-glucosyl-(1<->1)-ceramide <=> Lactosylceramide. alpha-D-Galactosyl-(1->4)-beta-D-galactosyl-(1->4)-beta-D-glucosyl-(1<->1)-ceramide + H2O <=> D-Galactose + Lactosylceramide (R03618, EC 3.2.1.22). Catalysed by alpha-galactosidase: FLP10_07975.
  N-Acetyl-D-galactosaminyl-(N-acetylneuraminyl)-D-galactosyl-D-glucosylceramide <=> GM3. N-Acetyl-D-galactosaminyl-(N-acetylneuraminyl)-D-galactosyl-D-glucosylceramide + H2O <=> GM3 + N-Acetyl-D-galactosamine (R04586, EC 3.2.1.52). Catalysed by hexosaminidase: FLP10_06785, FLP10_07085, FLP10_07185, FLP10_13165.
  L-Selenocystathionine <=> Selenohomocysteine. L-Selenocystathionine + H2O <=> Selenohomocysteine + Ammonia + Pyruvate (R04941, EC 4.4.1.13). Catalysed by cysteine-S-conjugate beta-lyase: FLP10_12840.
  Selenohomocysteine <=> L-Selenomethionine. Selenohomocysteine + 5-Methyltetrahydropteroyltri-L-glutamate <=> L-Selenomethionine + Tetrahydropteroyltri-L-glutamate (R09365, EC 2.1.1.13, 2.1.1.14). Catalysed by 5-methyltetrahydrofolate--homocysteine methyltransferase: metH; 5-methyltetrahydropteroyltriglutamate--homocysteine methyltransferase: metE.
  GA2 <=> Lactosylceramide. GA2 + H2O <=> Lactosylceramide + N-Acetyl-D-galactosamine (R03492, EC 3.2.1.52). Catalysed by hexosaminidase: FLP10_06785, FLP10_07085, FLP10_07185, FLP10_13165.
  trans-3-Chloroallyl aldehyde <=> trans-3-Chloro-2-propene-1-ol. trans-3-Chloro-2-propene-1-ol + NAD+ <=> trans-3-Chloroallyl aldehyde + NADH + H+ (R05233, EC 1.1.1.1). Catalysed by alcohol dehydrogenase, propanol-preferring: adhP.
  cis-3-Chloroallyl aldehyde <=> cis-3-Chloro-2-propene-1-ol. cis-3-Chloro-2-propene-1-ol + NAD+ <=> cis-3-Chloroallyl aldehyde + NADH + H+ (R05234, EC 1.1.1.1). Catalysed by alcohol dehydrogenase, propanol-preferring: adhP.
  L-Allothreonine <=> Glycine. L-Allothreonine <=> Glycine + Acetaldehyde (R06171, EC 4.1.2.48). Catalysed by threonine aldolase: FLP10_09780.
  (R,R)-Tartaric acid <=> 2-Hydroxy-3-oxosuccinate. (R,R)-Tartaric acid + NAD+ <=> 2-Hydroxy-3-oxosuccinate + NADH + H+ (R06180, EC 1.1.1.93). Catalysed by tartrate dehydrogenase/decarboxylase / D-malate dehydrogenase: FLP10_13995.
  (R)-Lipoate <=> Lipoyl-AMP. ATP + (R)-Lipoate <=> Diphosphate + Lipoyl-AMP (R07770, EC 6.3.1.20). Catalysed by lipoate---protein ligase: FLP10_07285.
  Linamarin <=> Acetone cyanohydrin. Linamarin + H2O <=> Acetone cyanohydrin + beta-D-Glucose (R10040, EC 3.2.1.21). Catalysed by beta-glucosidase: FLP10_07475; beta-glucosidase: FLP10_07250, FLP10_08365, FLP10_15805.
  (R)-Lipoate <=> Enzyme N6-(lipoyl)lysine. ATP + (R)-Lipoate + [Lipoyl-carrier protein]-L-lysine <=> Protein N6-(lipoyl)lysine + AMP + Diphosphate (R11143, EC 6.3.1.20). Catalysed by lipoate---protein ligase: FLP10_07285.
  (R)-Lipoate <=> Lipoylprotein. ATP + (R)-Lipoate + Glycine cleavage system H <=> Lipoylprotein + AMP + Diphosphate (R12433, EC 6.3.1.20). Catalysed by lipoate---protein ligase: FLP10_07285.
  Dihydrolipoate <=> Dihydrolipoyl-AMP. ATP + Dihydrolipoate <=> Dihydrolipoyl-AMP + Diphosphate (R12434). Catalysed by lipoate---protein ligase: FLP10_07285.
  Daidzin <=> Daidzein. Daidzin + H2O <=> Daidzein + beta-D-Glucose (R13051, EC 3.2.1.21). Catalysed by beta-glucosidase: FLP10_07475; beta-glucosidase: FLP10_07250, FLP10_08365, FLP10_15805.

## Other genes on the map
  atpB (FLP10_02660): F-type H+-transporting ATPase subunit a [K02108]
  FLP10_02650: F0F1 ATP synthase subunit B [K02109]
  atpE (FLP10_02655): F-type H+-transporting ATPase subunit c [K02110]
  atpD (FLP10_02630): F-type H+/Na+-transporting ATPase subunit beta [K02112; EC 7.1.2.2, 7.2.2.1]
  FLP10_02625: F0F1 ATP synthase subunit epsilon [K02114]
  ctaD (FLP10_00310): cytochrome c oxidase subunit I [K02274; EC 7.1.1.9]
  coxB (FLP10_00315): cytochrome c oxidase subunit II [K02275; EC 7.1.1.9]
  nagB (FLP10_13125): glucosamine-6-phosphate deaminase [K02564; EC 3.5.99.6]
  FLP10_00295: cytochrome bc complex cytochrome b subunit [K03891; EC 7.1.1.8]

The pathway described above: Metabolic pathways - Agromyces intestinalis
KEGG pathway ail01100

## Modules complete in this genome
  Valine/isoleucine biosynthesis, pyruvate => valine / 2-oxobutanoate => isoleucine (M00019)
  Cysteine biosynthesis, serine => cysteine (M00021)
  Shikimate pathway, phosphoenolpyruvate + erythrose-4P => chorismate (M00022)
  Riboflavin biosynthesis, plants and bacteria, GTP => riboflavin/FMN/FAD (M00125)
  Histidine biosynthesis, PRPP => histidine (M00026)
  Ornithine biosynthesis, glutamate => ornithine (M00028)
  Adenine ribonucleotide biosynthesis, IMP => ADP,ATP (M00049)
  beta-Oxidation, acyl-CoA synthesis (M00086)
  Formaldehyde assimilation, ribulose monophosphate pathway (M00345)
  Histidine degradation, histidine => N-formiminoglutamate => glutamate (M00045)
  Succinate dehydrogenase, prokaryotes (M00149)
  Citrate cycle, first carbon oxidation, oxaloacetate => 2-oxoglutarate (M00010)
  Citrate cycle, second carbon oxidation, 2-oxoglutarate => oxaloacetate (M00011)
  Glyoxylate cycle (M00012)
  Glycolysis, core module involving three-carbon compounds (M00002)
  Gluconeogenesis, oxaloacetate => fructose-6P (M00003)
  PRPP biosynthesis, ribose-5P => PRPP (M00005)
  Glycolysis (Embden-Meyerhof pathway), glucose => pyruvate (M00001)
  Pantothenate biosynthesis, valine/L-aspartate => pantothenate (M00119)
  Pentose phosphate pathway, non-oxidative phase, fructose-6P => ribose-5P (M00007)
  Proline biosynthesis, glutamate => proline (M00015)
  Lysine biosynthesis, succinyl-DAP pathway, aspartate => lysine (M00016)
  Coenzyme A biosynthesis, pantothenate => CoA (M00120)
  C5 isoprenoid biosynthesis, non-mevalonate pathway (M00096)
  Cytochrome bc1 complex respiratory unit (M00151)
  Cytochrome c oxidase, prokaryotes (M00155)
  UDP-Glc biosynthesis, Glc => UDP-Glc (M00549)
  Glycine cleavage system (M00621)
  Galactose degradation, Leloir pathway, galactose => alpha-D-glucose-1P (M00632)
  UDP-Gal biosynthesis, Gal => UDP-Gal (M00554)
  Dissimilatory nitrate reduction, nitrate => ammonia (M00530)
  Isoleucine biosynthesis, threonine => 2-oxobutanoate => isoleucine (M00570)
  F-type ATPase, prokaryotes and chloroplasts (M00157)
  Leucine biosynthesis, 2-oxoisovalerate => 2-oxoisocaproate (M00432)
  Pyruvate oxidation, pyruvate => acetyl-CoA (M00307)
  Arginine biosynthesis, ornithine => arginine (M00844)
  dTDP-L-Rha biosynthesis, Glc-1P => dTDP-L-Rha (M00793)
  Lipoic acid biosynthesis, plants and bacteria, octanoyl-ACP => dihydrolipoyl-E2/H (M00881)
  Pyrimidine deoxyribonucleotide biosynthesis, UDP => dTTP (M00938)
  UDP-GlcNAc biosynthesis, prokaryotes, Fru-6P => UDP-GlcNAc (M00909)
  Pyridoxal phosphate biosynthesis, R5P + glyceraldehyde-3P + glutamine => pyridoxal-P (M00916)
  Thiamine salvage pathway, HMP/HET => TMP (M00899)
  UDP-MurNAc biosynthesis, Fru-6P => UDP-MurNAc (M00995)
  UDP-Galf biosynthesis, UDP-Glc => UDP-Galf (M01004)
  Methylcitrate cycle (M00982)
  GDP-Man biosynthesis, Fru-6P => GDP-Man (M01000)

## Related pathways
  Glycolysis / Gluconeogenesis; Citrate cycle (TCA cycle); Pentose phosphate pathway; Pentose and glucuronate interconversions; Fructose and mannose metabolism; Galactose metabolism; Ascorbate and aldarate metabolism; Fatty acid biosynthesis; Fatty acid degradation; Mycolic acid biosynthesis; Ubiquinone and other terpenoid-quinone biosynthesis; Oxidative phosphorylation; Arginine biosynthesis; Purine metabolism; Pyrimidine metabolism; Alanine, aspartate and glutamate metabolism; Glycine, serine and threonine metabolism; Monobactam biosynthesis; Cysteine and methionine metabolism; Valine, leucine and isoleucine degradation; Valine, leucine and isoleucine biosynthesis; Lysine biosynthesis; Lysine degradation; Penicillin and cephalosporin biosynthesis; Arginine and proline metabolism; Carbapenem biosynthesis; Histidine metabolism; Tyrosine metabolism; Phenylalanine metabolism; Benzoate degradation; Tryptophan metabolism; Phenylalanine, tyrosine and tryptophan biosynthesis; Novobiocin biosynthesis; Phenazine biosynthesis; beta-Alanine metabolism; Taurine and hypotaurine metabolism; Selenocompound metabolism; Cyanoamino acid metabolism; D-Amino acid metabolism; Glutathione metabolism; Starch and sucrose metabolism; Other glycan degradation; Other types of O-glycan biosynthesis; Mannose type O-glycan biosynthesis; Amino sugar and nucleotide sugar metabolism; Streptomycin biosynthesis; Polyketide sugar unit biosynthesis; Acarbose and validamycin biosynthesis; O-Antigen nucleotide sugar biosynthesis; O-Antigen repeat unit biosynthesis; Exopolysaccharide biosynthesis; Peptidoglycan biosynthesis; Teichoic acid biosynthesis; Glycerolipid metabolism; Inositol phosphate metabolism; Glycerophospholipid metabolism; Arabinogalactan biosynthesis - Mycobacterium; alpha-Linolenic acid metabolism; Sphingolipid metabolism; Pyruvate metabolism; Xylene degradation; Chloroalkane and chloroalkene degradation; Naphthalene degradation; Aminobenzoate degradation; Glyoxylate and dicarboxylate metabolism; Propanoate metabolism; Styrene degradation; Butanoate metabolism; C5-Branched dibasic acid metabolism; One carbon pool by folate; Methane metabolism; Carbon fixation by Calvin cycle; Other carbon fixation pathways; Thiamine metabolism; Riboflavin metabolism; Vitamin B6 metabolism; Nicotinate and nicotinamide metabolism; Pantothenate and CoA biosynthesis; Biotin metabolism; Lipoic acid metabolism; Folate biosynthesis; Porphyrin metabolism; Terpenoid backbone biosynthesis; Pinene, camphor and geraniol degradation; Nitrogen metabolism; Sulfur metabolism; Caprolactam degradation; Degradation of flavonoids; Biosynthesis of various plant secondary metabolites; Biosynthesis of unsaturated fatty acids; Biosynthesis of enediyne antibiotics
